Respiration in Burkholderiales bacterium
Subsystem of Burkholderiales bacterium 1_1_47 (cgj-tang/MAMBO_MCMC_run), a genome-scale metabolic model of Burkholderiales bacterium. It holds 6 reactions and 13 genes.
The model file names no subsystems; reactions are grouped by the subsystem or pathway that their identifiers have in BiGG, VMH, KEGG or MetaCyc, so a group may be only a fragment of its pathway.

reaction | equation | compartment | EC | gene rule | PMID
ATP synthase (four protons for one ATP) | ADP [cytosol] + 4 proton [extracellular] + hydrogenphosphate [cytosol] → ATP [cytosol] + Water [cytosol] + 3 proton [cytosol] | several | 3.6.3.14 | 0000000.0.peg.278 and 0000000.0.peg.279 and 0000000.0.peg.280 and 0000000.0.peg.281 and 0000000.0.peg.282 and 0000000.0.peg.283 and 0000000.0.peg.284 and 0000000.0.peg.285 | -
Dimethyl sulfoxide reductase (2-demethylmenaquinone) | 2-Demethylmenaquinol 8 [cytosol] + Dimethyl sulfoxide [extracellular] → 2-Demethylmenaquinone 8 [cytosol] + Dimethyl sulfide [extracellular] + Water [extracellular] | several | - | - | -
Dimethyl sulfoxide reductase (Menaquinol) | Dimethyl sulfoxide [extracellular] + Menaquinol 8 [cytosol] → Dimethyl sulfide [extracellular] + Water [extracellular] + Menaquinone 8 [cytosol] | several | - | - | -
ferredoxin oxidoreductase | Reduced ferredoxin + Nicotinamide adenine dinucleotide phosphate ⇌ Oxidized ferredoxin + proton + Nicotinamide adenine dinucleotide phosphate - reduced | cytosol | 1.18.1.2 | 0000000.0.peg.1721 | -
Respiratory nitrate reductase, periplasmic (Menaquinol) | Menaquinol 8 [cytosol] + Nitrate [extracellular] → Water [extracellular] + Menaquinone 8 [cytosol] + Nitrite [extracellular] | several | 1.9.6.1 | HMPREF0189_00303 and HMPREF0189_00304 and HMPREF0189_00305 and HMPREF0189_00306 | -
Ammonia-forming cytochrome c nitrite reductase, periplasmic (Menaquinol) | 2 proton [extracellular] + 3 Menaquinol 8 [cytosol] + Nitrite [extracellular] → 2 Water [extracellular] + 3 Menaquinone 8 [cytosol] + Ammonium [extracellular] | several | 1.7.2.2 | - | -

Genes: 0000000.0.peg.278, 0000000.0.peg.279, 0000000.0.peg.280, 0000000.0.peg.281, 0000000.0.peg.282, 0000000.0.peg.283, 0000000.0.peg.284, 0000000.0.peg.285, 0000000.0.peg.1721, HMPREF0189_00303, HMPREF0189_00304, HMPREF0189_00305, HMPREF0189_00306